Folate biosynthesis in Lactiplantibacillus plantarum
Subsystem of Lactobacillus plantarum strain Nizo2877 (Tjmoutinho/Lactobacillus), a genome-scale metabolic model of Lactiplantibacillus plantarum. It holds 10 reactions and 8 genes.
The model file names no subsystems; reactions are grouped by the subsystem or pathway that their identifiers have in BiGG, VMH, KEGG or MetaCyc, so a group may be only a fragment of its pathway.

- Dihydroneopterin <=> Glycolaldehyde + 6-hydroxymethyl dihydropterin in the cytosol. 2-amino-4-hydroxy-6-(D-erythro-1,2,3-trihydroxypropyl)-7,8-dihydropteridine glycolaldehyde-lyase (EC 4.1.2.25), encoded by 1590_._155_._peg_._787.
- ATP + 6-hydroxymethyl dihydropterin <=> AMP + H+ + 2-Amino-4-hydroxy-6-hydroxymethyl-7-8-dihydropteridinediphosphate in the cytosol. ATP:2-amino-4-hydroxy-6-hydroxymethyl-7,8-dihydropteridine 6'-pyrophosphotransferase (EC 2.7.6.3), encoded by 1590_._155_._peg_._788.
- ABEE + 2-Amino-4-hydroxy-6-hydroxymethyl-7-8-dihydropteridinediphosphate => PPi + H+ + Dihydropteroate in the cytosol. 2-amino-4-hydroxy-6-hydroxymethyl-7,8-dihydropteridine-diphosphate:4-aminobenzoate 2-amino-4-hydroxydihydropteridine-6-methenyltransferase (EC 2.5.1.15), encoded by 1590_._155_._peg_._792 or 1590_._155_._peg_._2999.
- ABEE + 6-hydroxymethyl dihydropterin <=> H2O + Dihydropteroate in the cytosol. 2-amino-4-hydroxy-6-hydroxymethyl-7,8-dihydropteridine:4-aminobenzoate 2-amino-4-hydroxydihydropteridine-6-methenyltransferase (EC 2.5.1.15), encoded by 1590_._155_._peg_._792 or 1590_._155_._peg_._2999.
- ATP + L-Glutamate + Dihydropteroate => ADP + Phosphate + H+ + Dihydrofolate in the cytosol. 7,8-dihydropteroate:L-glutamate ligase (ADP-forming) (EC 6.3.2.12, 6.3.2.17), encoded by (1590_._155_._peg_._1842 or 1590_._155_._peg_._790) and (1590_._155_._peg_._1842 or 1590_._155_._peg_._790).
- H2O + GTP => Formamidopyrimidine nucleoside triphosphate in the cytosol. GTP 8,9-hydrolase (EC 3.5.4.16), encoded by 1590_._155_._peg_._789 or 1590_._155_._peg_._17.
- H2O + Formamidopyrimidine nucleoside triphosphate <=> Formate + H+ + 2,5-Diaminopyrimidine nucleoside triphosphate in the cytosol. formamidopyrimidine nucleoside triphosphate amidohydrolase (EC 3.5.4.16), encoded by 1590_._155_._peg_._789 or 1590_._155_._peg_._17.
- 2,5-Diaminopyrimidine nucleoside triphosphate <=> 2,5-Diamino-6-(5'-triphosphoryl-3',4'-trihydroxy-2'-oxopentyl)- amino-4-oxopyrimidine in the cytosol. 2,5-Diaminopyrimidine nucleoside triphosphate mutase (EC 3.5.4.16), encoded by 1590_._155_._peg_._789 or 1590_._155_._peg_._17.
- 2,5-Diamino-6-(5'-triphosphoryl-3',4'-trihydroxy-2'-oxopentyl)- amino-4-oxopyrimidine => H2O + 7,8-Dihydroneopterin 3'-triphosphate in the cytosol. 2-Amino-4-hydroxy-6-(erythro-1,2,3-trihydroxypropyl) dihydropteridine triphosphate hydrolase (EC 3.5.4.16), encoded by 1590_._155_._peg_._789 or 1590_._155_._peg_._17.
- ATP + L-Glutamate + Tetrahydrofolate => ADP + Phosphate + H+ + THF-L-glutamate in the cytosol. Tetrahydrofolate:L-glutamate gamma-ligase (ADP-forming) (EC 6.3.2.17), encoded by (1590_._155_._peg_._1842 or 1590_._155_._peg_._790) and (1590_._155_._peg_._1842 or 1590_._155_._peg_._790).

Genes: 1590_._155_._peg_._792, 1590_._155_._peg_._2999, 1590_._155_._peg_._787, 1590_._155_._peg_._789, 1590_._155_._peg_._17, 1590_._155_._peg_._788, 1590_._155_._peg_._1842, 1590_._155_._peg_._790